Transport in Homo sapiens (part 13 of 37)
Subsystem of ecHuman-GEM-integrated (HanhanXioyoge/ECOMAP), a genome-scale metabolic model of Homo sapiens. It holds 7881 reactions and 648 genes.
The model file names no subsystems; reactions are grouped by the subsystem or pathway that their identifiers have in BiGG, VMH, KEGG or MetaCyc, so a group may be only a fragment of its pathway.

reaction | equation | compartment | EC | gene rule | PMID
MAR12148_REV: 3-Dehydrochenodeoxycholic acid transport via bicarbonate countertransport (reversible) | HCO3- [extracellular] + 3-Dehydrochenodeoxychollyc acid; 7oxo-3alpha-hydroxy-5beta-cholan-24-oic acid [cytosol] -> HCO3- [cytosol] + 3-Dehydrochenodeoxychollyc acid; 7oxo-3alpha-hydroxy-5beta-cholan-24-oic acid [extracellular] | several | - | SLCO1B3 or SLCO1B1 or SLC51A or SLC51B | -
MAR06150 | HCO3- [cytosol] + leukotriene A4 [extracellular] + S-glutathionyl-ethacrynic acid [cytosol] -> HCO3- [extracellular] + leukotriene A4 [cytosol] + S-glutathionyl-ethacrynic acid [extracellular] | several | - | SLCO1B1 | -
MAR12151_REV: 3-Dehydrocholic acid  transport via bicarbonate countertransport (reversible) | HCO3- [extracellular] + 3-Dehydrocholic acid; 3oxo-7alpha,12alpha-Dihydroxy-5beta-cholan-24-oic acid [cytosol] -> HCO3- [cytosol] + 3-Dehydrocholic acid; 3oxo-7alpha,12alpha-Dihydroxy-5beta-cholan-24-oic acid [extracellular] | several | - | SLCO1B3 or SLCO1B1 or SLC51A or SLC51B | -
MAR06152 | HCO3- [cytosol] + leukotriene B4 [extracellular] + S-glutathionyl-2-4-dinitrobenzene [cytosol] -> HCO3- [extracellular] + leukotriene B4 [cytosol] + S-glutathionyl-2-4-dinitrobenzene [extracellular] | several | - | SLCO1B1 | -
MAR12155_REV: 3-dehydro-deoxycholic acid transport via bicarbonate countertransport (reversible) | HCO3- [extracellular] + 3-dehydro-Deoxycholate [cytosol] -> HCO3- [cytosol] + 3-dehydro-Deoxycholate [extracellular] | several | - | SLCO1B3 or SLCO1B1 or SLC51A or SLC51B | -
MAR06153 | HCO3- [cytosol] + leukotriene B4 [extracellular] + S-glutathionyl-ethacrynic acid [cytosol] -> HCO3- [extracellular] + leukotriene B4 [cytosol] + S-glutathionyl-ethacrynic acid [extracellular] | several | - | SLCO1B1 | -
MAR12159_REV: 3-dehydro-lithocholic acid transport via bicarbonate countertransport (reversible) | HCO3- [extracellular] + 3-dehydro-Lithocholate [cytosol] -> HCO3- [cytosol] + 3-dehydro-Lithocholate [extracellular] | several | - | SLCO1B3 or SLCO1B1 or SLC51A or SLC51B | -
MAR06155 | HCO3- [cytosol] + leukotriene E4 [extracellular] + S-glutathionyl-2-4-dinitrobenzene [cytosol] -> HCO3- [extracellular] + leukotriene E4 [cytosol] + S-glutathionyl-2-4-dinitrobenzene [extracellular] | several | - | SLCO1B1 | -
MAR12162_REV: 7-Dehydrochenodeoxycholic acid transport via bicarbonate countertransport (reversible) | HCO3- [extracellular] + 7-Dehydrochenodeoxycholic acid; 7oxo-3alpha-hydroxy-5beta-cholan-24-oic acid [cytosol] -> HCO3- [cytosol] + 7-Dehydrochenodeoxycholic acid; 7oxo-3alpha-hydroxy-5beta-cholan-24-oic acid [extracellular] | several | - | SLCO1B3 or SLCO1B1 or SLC51A or SLC51B | -
MAR06156 | HCO3- [cytosol] + leukotriene E4 [extracellular] + S-glutathionyl-ethacrynic acid [cytosol] -> HCO3- [extracellular] + leukotriene E4 [cytosol] + S-glutathionyl-ethacrynic acid [extracellular] | several | - | SLCO1B1 | -
MAR12165_REV: 7-Dehydrocholic acid transport via bicarbonate countertransport (reversible) | HCO3- [extracellular] + 7-Dehydrocholic acid; 7-Oxodeoxycholic acid; 7oxo-3alpha,12alpha-Dihydroxy-5beta-cholan-24-oic acid [cytosol] -> HCO3- [cytosol] + 7-Dehydrocholic acid; 7-Oxodeoxycholic acid; 7oxo-3alpha,12alpha-Dihydroxy-5beta-cholan-24-oic acid [extracellular] | several | - | SLCO1B3 or SLCO1B1 or SLC51A or SLC51B | -
MAR06158 | HCO3- [cytosol] + leukotriene F4 [extracellular] + S-glutathionyl-2-4-dinitrobenzene [cytosol] -> HCO3- [extracellular] + leukotriene F4 [cytosol] + S-glutathionyl-2-4-dinitrobenzene [extracellular] | several | - | SLCO1B1 | -
MAR12172_REV: Cholic acid 3-sulfate transport via bicarbonate countertransport (reversible) | HCO3- [extracellular] + Cholic acid 3-sulfate [cytosol] -> HCO3- [cytosol] + Cholic acid 3-sulfate [extracellular] | several | - | SLCO1B3 or SLCO1B1 | -
MAR06159 | HCO3- [cytosol] + leukotriene F4 [extracellular] + S-glutathionyl-ethacrynic acid [cytosol] -> HCO3- [extracellular] + leukotriene F4 [cytosol] + S-glutathionyl-ethacrynic acid [extracellular] | several | - | SLCO1B1 | -
MAR12182_REV: Chenodeoxycholic acid 3-sulfate transport via bicarbonate countertransport (reversible) | HCO3- [extracellular] + sulfochenodeoxycholate [cytosol] -> HCO3- [cytosol] + sulfochenodeoxycholate [extracellular] | several | - | SLCO1B3 or SLCO1B1 | -
MAR06164 | HCO3- [cytosol] + prostaglandin A1 [extracellular] + S-glutathionyl-2-4-dinitrobenzene [cytosol] -> HCO3- [extracellular] + prostaglandin A1 [cytosol] + S-glutathionyl-2-4-dinitrobenzene [extracellular] | several | - | SLCO1B1 | -
MAR12185_REV: Coprostanol transport via bicarbonate countertransport (reversible) | HCO3- [extracellular] + Coprostanol [cytosol] -> HCO3- [cytosol] + Coprostanol [extracellular] | several | - | SLCO1B3 or SLCO1B1 or SLC51A or SLC51B | -
MAR06165 | HCO3- [cytosol] + prostaglandin A1 [extracellular] + S-glutathionyl-ethacrynic acid [cytosol] -> HCO3- [extracellular] + prostaglandin A1 [cytosol] + S-glutathionyl-ethacrynic acid [extracellular] | several | - | SLCO1B1 | -
MAR12196_REV: Deoxycholic acid 3-sulfate transport via bicarbonate countertransport (reversible) | HCO3- [extracellular] + Deoxycholic acid 3-sulfate [cytosol] -> HCO3- [cytosol] + Deoxycholic acid 3-sulfate [extracellular] | several | - | SLCO1B3 or SLCO1B1 | -
MAR06167 | HCO3- [cytosol] + prostaglandin A2 [extracellular] + S-glutathionyl-2-4-dinitrobenzene [cytosol] -> HCO3- [extracellular] + prostaglandin A2 [cytosol] + S-glutathionyl-2-4-dinitrobenzene [extracellular] | several | - | SLCO1B1 | -
MAR12235_REV: Glycocholic acid 3-sulfate transport via bicarbonate countertransport (reversible) | HCO3- [extracellular] + Glycocholic acid 3-sulfate [cytosol] -> HCO3- [cytosol] + Glycocholic acid 3-sulfate [extracellular] | several | - | SLCO1B3 or SLCO1B1 | -
MAR06168 | HCO3- [cytosol] + prostaglandin A2 [extracellular] + S-glutathionyl-ethacrynic acid [cytosol] -> HCO3- [extracellular] + prostaglandin A2 [cytosol] + S-glutathionyl-ethacrynic acid [extracellular] | several | - | SLCO1B1 | -
MAR12238_REV: Glycochenodeoxycholic acid 3-sulfate via bicarbonate countertransport (reversible) | HCO3- [extracellular] + Glycochenodeoxycholic acid 3-sulfate [cytosol] -> HCO3- [cytosol] + Glycochenodeoxycholic acid 3-sulfate [extracellular] | several | - | SLCO1B3 or SLCO1B1 | -
MAR06170 | HCO3- [cytosol] + prostaglandin B1 [extracellular] + S-glutathionyl-2-4-dinitrobenzene [cytosol] -> HCO3- [extracellular] + prostaglandin B1 [cytosol] + S-glutathionyl-2-4-dinitrobenzene [extracellular] | several | - | SLCO1B1 | -
MAR12241_REV: Glycodeoxycholic acid 3-sulfate via bicarbonate countertransport (reversible) | HCO3- [extracellular] + Glycodeoxycholic acid 3-sulfate [cytosol] -> HCO3- [cytosol] + Glycodeoxycholic acid 3-sulfate [extracellular] | several | - | SLCO1B3 or SLCO1B1 | -
MAR06171 | HCO3- [cytosol] + prostaglandin B1 [extracellular] + S-glutathionyl-ethacrynic acid [cytosol] -> HCO3- [extracellular] + prostaglandin B1 [cytosol] + S-glutathionyl-ethacrynic acid [extracellular] | several | - | SLCO1B1 | -
MAR12244_REV: Glycoursodeoxycholic acid 3-sulfate via bicarbonate countertransport (reversible) | HCO3- [extracellular] + Glycoursodeoxycholic acid 3-sulfate [cytosol] -> HCO3- [cytosol] + Glycoursodeoxycholic acid 3-sulfate [extracellular] | several | - | SLCO1B3 or SLCO1B1 | -
MAR06173 | HCO3- [cytosol] + prostaglandin B2 [extracellular] + S-glutathionyl-2-4-dinitrobenzene [cytosol] -> HCO3- [extracellular] + prostaglandin B2 [cytosol] + S-glutathionyl-2-4-dinitrobenzene [extracellular] | several | - | SLCO1B1 | -
MAR12263_REV: hyocholic acid transport via bicarbonate countertransport (reversible) | HCO3- [extracellular] + Hyocholic acid; gamma-Muricholate [cytosol] -> HCO3- [cytosol] + Hyocholic acid; gamma-Muricholate [extracellular] | several | - | SLCO1B3 or SLCO1B1 or SLC51A or SLC51B | -
MAR06174 | HCO3- [cytosol] + prostaglandin B2 [extracellular] + S-glutathionyl-ethacrynic acid [cytosol] -> HCO3- [extracellular] + prostaglandin B2 [cytosol] + S-glutathionyl-ethacrynic acid [extracellular] | several | - | SLCO1B1 | -
MAR12267_REV: Isochenodeoxycholic acid transport via bicarbonate countertransport (reversible) | HCO3- [extracellular] + Isochenodeoxycholic acid; 3beta,7alpha-Dihydroxy-5beta-cholanic acid [cytosol] -> HCO3- [cytosol] + Isochenodeoxycholic acid; 3beta,7alpha-Dihydroxy-5beta-cholanic acid [extracellular] | several | - | SLCO1B3 or SLCO1B1 or SLC51A or SLC51B | -
MAR06176 | HCO3- [cytosol] + prostaglandin C1 [extracellular] + S-glutathionyl-2-4-dinitrobenzene [cytosol] -> HCO3- [extracellular] + prostaglandin C1 [cytosol] + S-glutathionyl-2-4-dinitrobenzene [extracellular] | several | - | SLCO1B1 | -
MAR12270_REV: Isocholic acid transport via bicarbonate countertransport (reversible) | HCO3- [extracellular] + Isochenodeoxycholic acid; 3beta,7alpha,12alpha-Trihydroxy-5beta-cholanic acid [cytosol] -> HCO3- [cytosol] + Isochenodeoxycholic acid; 3beta,7alpha,12alpha-Trihydroxy-5beta-cholanic acid [extracellular] | several | - | SLCO1B3 or SLCO1B1 or SLC51A or SLC51B | -
MAR06177 | HCO3- [cytosol] + prostaglandin C1 [extracellular] + S-glutathionyl-ethacrynic acid [cytosol] -> HCO3- [extracellular] + prostaglandin C1 [cytosol] + S-glutathionyl-ethacrynic acid [extracellular] | several | - | SLCO1B1 | -
MAR12281_REV: Lithocholic acid 3-sulfate transport via bicarbonate countertransport (reversible) | HCO3- [extracellular] + Lithocholic acid 3-sulfate [cytosol] -> HCO3- [cytosol] + Lithocholic acid 3-sulfate [extracellular] | several | - | SLCO1B3 or SLCO1B1 | -
MAR06179 | HCO3- [cytosol] + prostaglandin C2 [extracellular] + S-glutathionyl-2-4-dinitrobenzene [cytosol] -> HCO3- [extracellular] + prostaglandin C2 [cytosol] + S-glutathionyl-2-4-dinitrobenzene [extracellular] | several | - | SLCO1B1 | -
MAR12285_REV: Taurocholic acid 3-sulfate transport via bicarbonate countertransport (reversible) | HCO3- [extracellular] + Taurocholic acid 3-sulfate [cytosol] -> HCO3- [cytosol] + Taurocholic acid 3-sulfate [extracellular] | several | - | SLCO1B3 or SLCO1B1 | -
MAR06180 | HCO3- [cytosol] + prostaglandin C2 [extracellular] + S-glutathionyl-ethacrynic acid [cytosol] -> HCO3- [extracellular] + prostaglandin C2 [cytosol] + S-glutathionyl-ethacrynic acid [extracellular] | several | - | SLCO1B1 | -
MAR12288_REV: Taurochenodeoxycholic acid 3-sulfate transport via bicarbonate countertransport (reversible) | HCO3- [extracellular] + Taurochenodeoxycholic acid 3-sulfate [cytosol] -> HCO3- [cytosol] + Taurochenodeoxycholic acid 3-sulfate [extracellular] | several | - | SLCO1B3 or SLCO1B1 | -
MAR06182 | HCO3- [cytosol] + prostaglandin D1 [extracellular] + S-glutathionyl-2-4-dinitrobenzene [cytosol] -> HCO3- [extracellular] + prostaglandin D1 [cytosol] + S-glutathionyl-2-4-dinitrobenzene [extracellular] | several | - | SLCO1B1 | -
MAR12292_REV: Taurodeoxycholic acid 3-sulfate transport via bicarbonate countertransport (reversible) | HCO3- [extracellular] + Taurodeoxycholic acid 3-sulfate [cytosol] -> HCO3- [cytosol] + Taurodeoxycholic acid 3-sulfate [extracellular] | several | - | SLCO1B3 or SLCO1B1 | -
MAR06183 | HCO3- [cytosol] + prostaglandin D1 [extracellular] + S-glutathionyl-ethacrynic acid [cytosol] -> HCO3- [extracellular] + prostaglandin D1 [cytosol] + S-glutathionyl-ethacrynic acid [extracellular] | several | - | SLCO1B1 | -
MAR12295_REV: taurohyocholic acid transport via bicarbonate countertransport (reversible) | HCO3- [extracellular] + Taurohyocholic acid; N-(3alpha,6alpha,7alpha-Trihydroxy-5beta-cholan-24-oyl)taurine [cytosol] -> HCO3- [cytosol] + Taurohyocholic acid; N-(3alpha,6alpha,7alpha-Trihydroxy-5beta-cholan-24-oyl)taurine [extracellular] | several | - | SLCO1B3 or SLCO1B1 or SLC51A or SLC51B | -
MAR06185 | HCO3- [cytosol] + prostaglandin D2 [extracellular] + S-glutathionyl-2-4-dinitrobenzene [cytosol] -> HCO3- [extracellular] + prostaglandin D2 [cytosol] + S-glutathionyl-2-4-dinitrobenzene [extracellular] | several | - | SLCO1B1 | -
MAR12298_REV: Tauroursodeoxycholic acid 3-sulfate transport via bicarbonate countertransport (reversible) | HCO3- [extracellular] + Tauroursodeoxycholic acid 3-sulfate [cytosol] -> HCO3- [cytosol] + Tauroursodeoxycholic acid 3-sulfate [extracellular] | several | - | SLCO1B3 or SLCO1B1 | -
MAR06186 | HCO3- [cytosol] + prostaglandin D2 [extracellular] + S-glutathionyl-ethacrynic acid [cytosol] -> HCO3- [extracellular] + prostaglandin D2 [cytosol] + S-glutathionyl-ethacrynic acid [extracellular] | several | - | SLCO1B1 | -
MAR12301_REV: Ursocholic acid transport via bicarbonate countertransport (reversible) | HCO3- [extracellular] + Ursocholic acid; 3alpha,7beta,12alpha-Trihydroxy-5beta-cholan-24-oic acid; 3alpha,7beta,12alpha-Trihydroxy-5beta-cholanic acid; 7beta-Hydroxyisocholic acid; 7-Epicholic acid [cytosol] -> HCO3- [cytosol] + Ursocholic acid; 3alpha,7beta,12alpha-Trihydroxy-5beta-cholan-24-oic acid; 3alpha,7beta,12alpha-Trihydroxy-5beta-cholanic acid; 7beta-Hydroxyisocholic acid; 7-Epicholic acid [extracellular] | several | - | SLCO1B3 or SLCO1B1 or SLC51A or SLC51B | -
MAR06188 | HCO3- [cytosol] + prostaglandin D3 [extracellular] + S-glutathionyl-2-4-dinitrobenzene [cytosol] -> HCO3- [extracellular] + prostaglandin D3 [cytosol] + S-glutathionyl-2-4-dinitrobenzene [extracellular] | several | - | SLCO1B1 | -
MAR12304_REV: Ursodeoxycholic acid 3-sulfate transport via bicarbonate countertransport (reversible) | HCO3- [extracellular] + Ursodeoxycholic acid 3-sulfate [cytosol] -> HCO3- [cytosol] + Ursodeoxycholic acid 3-sulfate [extracellular] | several | - | SLCO1B3 or SLCO1B1 | -
MAR06189 | HCO3- [cytosol] + prostaglandin D3 [extracellular] + S-glutathionyl-ethacrynic acid [cytosol] -> HCO3- [extracellular] + prostaglandin D3 [cytosol] + S-glutathionyl-ethacrynic acid [extracellular] | several | - | SLCO1B1 | -
MAR12306_REV: Ursodeoxycholic acid transport via bicarbonate countertransport (reversible) | HCO3- [extracellular] + ursodeoxycholate [cytosol] -> HCO3- [cytosol] + ursodeoxycholate [extracellular] | several | - | SLCO1B3 or SLCO1B1 or SLC51A or SLC51B | -
MAR06191 | HCO3- [cytosol] + prostaglandin E1 [extracellular] + S-glutathionyl-2-4-dinitrobenzene [cytosol] -> HCO3- [extracellular] + prostaglandin E1 [cytosol] + S-glutathionyl-2-4-dinitrobenzene [extracellular] | several | - | SLCO1B1 | -
MAR12346_REV: uptake of 2-hydroxy-atorvastatin-acid into hepatocytes (reversible) | HCO3- [extracellular] + 2-hydroxy-atorvastatin-acid / ortho-hydroxy-atorvastatin acid [cytosol] -> HCO3- [cytosol] + 2-hydroxy-atorvastatin-acid / ortho-hydroxy-atorvastatin acid [extracellular] | several | - | SLCO1B1 or SLCO2B1 | -
MAR06192 | HCO3- [cytosol] + prostaglandin E1 [extracellular] + S-glutathionyl-ethacrynic acid [cytosol] -> HCO3- [extracellular] + prostaglandin E1 [cytosol] + S-glutathionyl-ethacrynic acid [extracellular] | several | - | SLCO1B1 | -
MAR12352_REV: uptake of 2-hydroxy-atorvastatin-lactone into hepatocytes (reversible) | HCO3- [extracellular] + 2-hydroxy-atorvastatin-lactone / ortho-hydroxy-atorvastatin lactone [cytosol] -> HCO3- [cytosol] + 2-hydroxy-atorvastatin-lactone / ortho-hydroxy-atorvastatin lactone [extracellular] | several | - | SLCO1B1 or SLCO2B1 | -
MAR06195 | HCO3- [cytosol] + prostaglandin E3 [extracellular] + S-glutathionyl-ethacrynic acid [cytosol] -> HCO3- [extracellular] + prostaglandin E3 [cytosol] + S-glutathionyl-ethacrynic acid [extracellular] | several | - | SLCO1B1 | -
MAR12362_REV: uptake of 3-alpha-5-beta-dihydroxy pravastatin by hepatocytes (reversible) | HCO3- [extracellular] + 3'-alpha,5'beta-dihydroxy-pravastatin / 3'-alpha5'beta6'beta-trihydroxy pravastatin [cytosol] -> HCO3- [cytosol] + 3'-alpha,5'beta-dihydroxy-pravastatin / 3'-alpha5'beta6'beta-trihydroxy pravastatin [extracellular] | several | - | SLCO1B1 or SLCO2B1 | -
MAR06197 | HCO3- [cytosol] + prostaglandin F1alpha [extracellular] + S-glutathionyl-2-4-dinitrobenzene [cytosol] -> HCO3- [extracellular] + prostaglandin F1alpha [cytosol] + S-glutathionyl-2-4-dinitrobenzene [extracellular] | several | - | SLCO1B1 | -
MAR12378_REV: uptake of 3-hydroxy pravastatin by hepatocytes (reversible) | HCO3- [extracellular] + 3'-S-hydroxy-pravastatin [cytosol] -> HCO3- [cytosol] + 3'-S-hydroxy-pravastatin [extracellular] | several | - | SLCO1B1 or SLCO2B1 | -
MAR06198 | HCO3- [cytosol] + prostaglandin F1alpha [extracellular] + S-glutathionyl-ethacrynic acid [cytosol] -> HCO3- [extracellular] + prostaglandin F1alpha [cytosol] + S-glutathionyl-ethacrynic acid [extracellular] | several | - | SLCO1B1 | -
MAR12385_REV: uptake of 3-alpha-iso-pravastatin by hepatocytes (reversible) | HCO3- [extracellular] + 3-alpha-iso-pravastatin [cytosol] -> HCO3- [cytosol] + 3-alpha-iso-pravastatin [extracellular] | several | - | SLCO1B1 or SLCO2B1 | -
MAR06200 | HCO3- [cytosol] + prostaglandin F2alpha [extracellular] + S-glutathionyl-2-4-dinitrobenzene [cytosol] -> HCO3- [extracellular] + prostaglandin F2alpha [cytosol] + S-glutathionyl-2-4-dinitrobenzene [extracellular] | several | - | SLCO1B1 | -
MAR12396_REV: uptake of 4-hydroxy-atorvastatin-acid into hepatocytes (reversible) | HCO3- [extracellular] + 4-hydroxy-atorvastatin-acid / para-hydroxy-atorvastatin acid [cytosol] -> HCO3- [cytosol] + 4-hydroxy-atorvastatin-acid / para-hydroxy-atorvastatin acid [extracellular] | several | - | SLCO1B1 or SLCO2B1 | -
MAR06201 | HCO3- [cytosol] + prostaglandin F2alpha [extracellular] + S-glutathionyl-ethacrynic acid [cytosol] -> HCO3- [extracellular] + prostaglandin F2alpha [cytosol] + S-glutathionyl-ethacrynic acid [extracellular] | several | - | SLCO1B1 | -
MAR12401_REV: uptake of 4-hydroxy-atorvastatin-lactone into hepatocytes (reversible) | HCO3- [extracellular] + 4-hydroxy-atorvastatin-lactone / para-hydroxy-atorvastatin lactone [cytosol] -> HCO3- [cytosol] + 4-hydroxy-atorvastatin-lactone / para-hydroxy-atorvastatin lactone [extracellular] | several | - | SLCO1B1 or SLCO2B1 | -
MAR06203 | HCO3- [cytosol] + prostaglandin F2beta [extracellular] + S-glutathionyl-2-4-dinitrobenzene [cytosol] -> HCO3- [extracellular] + prostaglandin F2beta [cytosol] + S-glutathionyl-2-4-dinitrobenzene [extracellular] | several | - | SLCO1B1 | -
MAR12431_REV: uptake of 6-epi-pravastatin by hepatocytes (reversible) | HCO3- [extracellular] + 6-epipravastatin [cytosol] -> HCO3- [cytosol] + 6-epipravastatin [extracellular] | several | - | SLCO1B1 or SLCO2B1 | -
MAR06204 | HCO3- [cytosol] + prostaglandin F2beta [extracellular] + S-glutathionyl-ethacrynic acid [cytosol] -> HCO3- [extracellular] + prostaglandin F2beta [cytosol] + S-glutathionyl-ethacrynic acid [extracellular] | several | - | SLCO1B1 | -
MAR12510_REV: uptake of atorvastatin by enterocytes (reversible) | HCO3- [extracellular] + atorvastatin-acid [cytosol] -> HCO3- [cytosol] + atorvastatin-acid [extracellular] | several | - | SLCO2B1 | -
MAR06206 | HCO3- [cytosol] + prostaglandin G2 [extracellular] + S-glutathionyl-2-4-dinitrobenzene [cytosol] -> HCO3- [extracellular] + prostaglandin G2 [cytosol] + S-glutathionyl-2-4-dinitrobenzene [extracellular] | several | - | SLCO1B1 | -
MAR12518_REV: uptake of atorvastatin-lactone into hepatocytes (reversible) | HCO3- [extracellular] + atorvastatin-lactone [cytosol] -> HCO3- [cytosol] + atorvastatin-lactone [extracellular] | several | - | SLCO1B1 or SLCO2B1 | -
MAR06207 | HCO3- [cytosol] + prostaglandin G2 [extracellular] + S-glutathionyl-ethacrynic acid [cytosol] -> HCO3- [extracellular] + prostaglandin G2 [cytosol] + S-glutathionyl-ethacrynic acid [extracellular] | several | - | SLCO1B1 | -
MAR12551_REV: cerivastatin uptake by hepatocytes (reversible) | HCO3- [extracellular] + cerivastatin [cytosol] -> HCO3- [cytosol] + cerivastatin [extracellular] | several | - | SLCO1B1 | -
MAR06208 | glutathionyl-leukotriene C4 [cytosol] + HCO3- [cytosol] + prostaglandin H2 [extracellular] -> glutathionyl-leukotriene C4 [extracellular] + HCO3- [extracellular] + prostaglandin H2 [cytosol] | several | - | SLCO1B1 | -
MAR12727_REV: uptake of fluvastatin by enterocytes (reversible) | HCO3- [extracellular] + fluvastatin [cytosol] -> HCO3- [cytosol] + fluvastatin [extracellular] | several | - | SLCO2B1 | -
MAR06209 | HCO3- [cytosol] + prostaglandin H2 [extracellular] + S-glutathionyl-2-4-dinitrobenzene [cytosol] -> HCO3- [extracellular] + prostaglandin H2 [cytosol] + S-glutathionyl-2-4-dinitrobenzene [extracellular] | several | - | SLCO1B1 | -
MAR12820_REV: uptake of pitavastatin by enterocytes (reversible) | HCO3- [extracellular] + pitavastatin [cytosol] -> HCO3- [cytosol] + pitavastatin [extracellular] | several | - | SLCO1A2 or SLCO2B1 | -
MAR06210 | HCO3- [cytosol] + prostaglandin H2 [extracellular] + S-glutathionyl-ethacrynic acid [cytosol] -> HCO3- [extracellular] + prostaglandin H2 [cytosol] + S-glutathionyl-ethacrynic acid [extracellular] | several | - | SLCO1B1 | -
MAR12826_REV: uptake of pravastatin by enterocytes (reversible) | HCO3- [extracellular] + pravastatin [cytosol] -> HCO3- [cytosol] + pravastatin [extracellular] | several | - | SLCO2B1 | -
MAR06211 | glutathionyl-leukotriene C4 [cytosol] + HCO3- [cytosol] + prostaglandin I2 [extracellular] -> glutathionyl-leukotriene C4 [extracellular] + HCO3- [extracellular] + prostaglandin I2 [cytosol] | several | - | SLCO1B1 | -
MAR12835_REV: uptake of rosuvastatin by enterocytes (reversible) | HCO3- [extracellular] + rosuvastatin [cytosol] -> HCO3- [cytosol] + rosuvastatin [extracellular] | several | - | SLCO1A2 or SLCO2B1 | -
MAR06212 | HCO3- [cytosol] + prostaglandin I2 [extracellular] + S-glutathionyl-2-4-dinitrobenzene [cytosol] -> HCO3- [extracellular] + prostaglandin I2 [cytosol] + S-glutathionyl-2-4-dinitrobenzene [extracellular] | several | - | SLCO1B1 | -
MAR12847_REV: uptake of simvastatin by hepatocytes (reversible) | HCO3- [extracellular] + simvastatin lactone form [cytosol] -> HCO3- [cytosol] + simvastatin lactone form [extracellular] | several | - | SLCO1B1 | -
MAR06213 | HCO3- [cytosol] + prostaglandin I2 [extracellular] + S-glutathionyl-ethacrynic acid [cytosol] -> HCO3- [extracellular] + prostaglandin I2 [cytosol] + S-glutathionyl-ethacrynic acid [extracellular] | several | - | SLCO1B1 | -
MAR01309 | prostaglandin I2 [cytosol] <-> prostaglandin I2 [endoplasmic reticulum] | several | - | - | -
MAR06274 | prostaglandin I2 [cytosol] <-> prostaglandin I2 [extracellular] | several | - | SLC22A10 | -
MAR06240 | GSH [cytosol] + HCO3- [cytosol] + prostaglandin I2 [extracellular] -> GSH [extracellular] + HCO3- [extracellular] + prostaglandin I2 [cytosol] | several | - | SLCO2A1 | -
MAR08937 | HCO3- [cytosol] + prostaglandin I2 [extracellular] -> HCO3- [extracellular] + prostaglandin I2 [cytosol] | several | - | - | -
MAR06525_EXP_5 | chloride [extracellular] + HCO3- [cytosol] -> chloride [cytosol] + HCO3- [extracellular] | several | - | SLC4A3 | -
MAR06525_EXP_6 | chloride [extracellular] + HCO3- [cytosol] -> chloride [cytosol] + HCO3- [extracellular] | several | - | SLC4A2 | -
MAR06532_EXP_1 | 2 chloride [extracellular] + HCO3- [cytosol] -> 2 chloride [cytosol] + HCO3- [extracellular] | several | - | SLC4A8 | -
MAR06532_EXP_2 | 2 chloride [extracellular] + HCO3- [cytosol] -> 2 chloride [cytosol] + HCO3- [extracellular] | several | - | SLC4A10 | -
MAR06532_EXP_3 | 2 chloride [extracellular] + HCO3- [cytosol] -> 2 chloride [cytosol] + HCO3- [extracellular] | several | - | SLC26A6 | -
MAR06534_EXP_1 | chloride [extracellular] + 2 HCO3- [cytosol] -> chloride [cytosol] + 2 HCO3- [extracellular] | several | - | SLC26A8 | -
MAR06534_EXP_2 | chloride [extracellular] + 2 HCO3- [cytosol] -> chloride [cytosol] + 2 HCO3- [extracellular] | several | - | SLC26A7 | -
MAR06534_EXP_3 | chloride [extracellular] + 2 HCO3- [cytosol] -> chloride [cytosol] + 2 HCO3- [extracellular] | several | - | SLC26A2 | -
MAR06534_EXP_4 | chloride [extracellular] + 2 HCO3- [cytosol] -> chloride [cytosol] + 2 HCO3- [extracellular] | several | - | SLC26A9 | -
MAR07651_EXP_1 | estradiol-17beta 3-glucuronide [extracellular] + HCO3- [cytosol] -> estradiol-17beta 3-glucuronide [cytosol] + HCO3- [extracellular] | several | - | SLCO1A2 | -
MAR07649 | estradiol-17beta 3-glucuronide [cytosol] <-> estradiol-17beta 3-glucuronide [endoplasmic reticulum] | several | - | SLCO1A2 or SLCO4A1 or SLCO1B3 or SLCO1B1 or SLCO1C1 | -
MAR07650 | ATP [cytosol] + estradiol-17beta 3-glucuronide [cytosol] + H2O [cytosol] -> ADP [cytosol] + estradiol-17beta 3-glucuronide [extracellular] + H+ [cytosol] + Pi [cytosol] | several | - | ABCC4 | -
MAR07651_EXP_2 | estradiol-17beta 3-glucuronide [extracellular] + HCO3- [cytosol] -> estradiol-17beta 3-glucuronide [cytosol] + HCO3- [extracellular] | several | - | SLCO4A1 | -
MAR07651_EXP_3 | estradiol-17beta 3-glucuronide [extracellular] + HCO3- [cytosol] -> estradiol-17beta 3-glucuronide [cytosol] + HCO3- [extracellular] | several | - | SLCO1B3 | -
MAR07651_EXP_4 | estradiol-17beta 3-glucuronide [extracellular] + HCO3- [cytosol] -> estradiol-17beta 3-glucuronide [cytosol] + HCO3- [extracellular] | several | - | SLCO1B1 | -
MAR07651_EXP_5 | estradiol-17beta 3-glucuronide [extracellular] + HCO3- [cytosol] -> estradiol-17beta 3-glucuronide [cytosol] + HCO3- [extracellular] | several | - | SLCO1C1 | -
MAR09879: 17Beta-Estradiol 3-Glucosiduronic Acid Transport by ABCa8 | ATP [cytosol] + estradiol-17beta 3-glucuronide [extracellular] + H2O [cytosol] -> ADP [cytosol] + estradiol-17beta 3-glucuronide [cytosol] + H+ [cytosol] + Pi [cytosol] | several | - | ABCA8 | -
MAR07902_EXP_1 | 2 HCO3- [cytosol] + oxalate [extracellular] -> 2 HCO3- [extracellular] + oxalate [cytosol] | several | - | SLC26A3 | -
MAR06331 | oxalate [cytosol] + Pi [mitochondria] -> oxalate [mitochondria] + Pi [cytosol] | several | - | SLC25A10 | -
MAR06288 | citrate [cytosol] + H+ [cytosol] + oxalate [mitochondria] -> citrate [mitochondria] + H+ [mitochondria] + oxalate [cytosol] | several | - | SLC25A1 | -
MAR06531 | 2 chloride [extracellular] + oxalate [cytosol] -> 2 chloride [cytosol] + oxalate [extracellular] | several | - | SLC26A6 | -
MAR07902_EXP_2 | 2 HCO3- [cytosol] + oxalate [extracellular] -> 2 HCO3- [extracellular] + oxalate [cytosol] | several | - | SLC26A1 | -
MAR08736 | oxalate [cytosol] + 2 sulfate [extracellular] -> oxalate [extracellular] + 2 sulfate [cytosol] | several | - | SLC26A6 | -
MAR07902_EXP_3 | 2 HCO3- [cytosol] + oxalate [extracellular] -> 2 HCO3- [extracellular] + oxalate [cytosol] | several | - | SLC26A2 | -
MAR04867_REV: (reversible) | malate [mitochondria] + sulfate [cytosol] -> malate [cytosol] + sulfate [mitochondria] | several | - | SLC25A10 | -
MAR04865 | malate [cytosol] + Pi [mitochondria] -> malate [mitochondria] + Pi [cytosol] | several | - | SLC25A10 | -
MAR03949 | malate [mitochondria] + OAA [cytosol] -> malate [cytosol] + OAA [mitochondria] | several | - | - | -
MAR04867 | malate [cytosol] + sulfate [mitochondria] -> malate [mitochondria] + sulfate [cytosol] | several | - | SLC25A10 | -
MAR04868_REV: (reversible) | malate [mitochondria] + sulfite [cytosol] -> malate [cytosol] + sulfite [mitochondria] | several | - | SLC25A10 | -
MAR04868 | malate [cytosol] + sulfite [mitochondria] -> malate [mitochondria] + sulfite [cytosol] | several | - | SLC25A10 | -
MAR06291 | H+ [cytosol] + isocitrate [cytosol] + malate [mitochondria] -> H+ [mitochondria] + isocitrate [mitochondria] + malate [cytosol] | several | - | SLC25A1 | -
MAR06522 | malate [cytosol] + thiosulfate [mitochondria] -> malate [mitochondria] + thiosulfate [cytosol] | several | - | SLC25A10 | -
MAR06295 | cis-aconitate [cytosol] + H+ [cytosol] + malate [mitochondria] -> cis-aconitate [mitochondria] + H+ [mitochondria] + malate [cytosol] | several | - | SLC25A1 | -
MAR08980: Transport Reaction for Malate | malate [peroxisome] <-> malate [cytosol] | several | - | - | -
MAR09030: Transport of L-Malate | malate [extracellular] <-> malate [cytosol] | several | - | - | -
MAR06522_REV: (reversible) | malate [mitochondria] + thiosulfate [cytosol] -> malate [cytosol] + thiosulfate [mitochondria] | several | - | SLC25A10 | -
MAR10365_REV: Transport of Methylmalonate, Antiport with Thio-Sulphate (reversible) | methylmalonate [extracellular] + thiosulfate [cytosol] -> methylmalonate [cytosol] + thiosulfate [extracellular] | several | - | - | -
MAR03789 | methylmalonate [cytosol] <-> methylmalonate [mitochondria] | several | - | - | -
MAR10363: Transport of Methylmalonate, Antiport with Sulphite | methylmalonate [cytosol] + sulfite [extracellular] -> methylmalonate [extracellular] + sulfite [cytosol] | several | - | - | -
MAR10363_REV: Transport of Methylmalonate, Antiport with Sulphite (reversible) | methylmalonate [extracellular] + sulfite [cytosol] -> methylmalonate [cytosol] + sulfite [extracellular] | several | - | - | -
MAR10364: Transport of Methylmalonate, Antiport with Sulphate | methylmalonate [cytosol] + sulfate [extracellular] -> methylmalonate [extracellular] + sulfate [cytosol] | several | - | - | -
MAR10364_REV: Transport of Methylmalonate, Antiport with Sulphate (reversible) | methylmalonate [extracellular] + sulfate [cytosol] -> methylmalonate [cytosol] + sulfate [extracellular] | several | - | - | -
MAR10365: Transport of Methylmalonate, Antiport with Thio-Sulphate | methylmalonate [cytosol] + thiosulfate [extracellular] -> methylmalonate [extracellular] + thiosulfate [cytosol] | several | - | - | -
MAR10366_REV: Transport of Methylmalonate, Antiport with Phsophate (reversible) | methylmalonate [extracellular] + Pi [cytosol] -> methylmalonate [cytosol] + Pi [extracellular] | several | - | - | -
MAR10366: Transport of Methylmalonate, Antiport with Phsophate | methylmalonate [cytosol] + Pi [extracellular] -> methylmalonate [extracellular] + Pi [cytosol] | several | - | - | -
MAR07700 | 3 Na+ [extracellular] + sulfate [extracellular] -> 3 Na+ [cytosol] + sulfate [cytosol] | several | - | SLC13A1 | -
MAR04871_REV: (reversible) | malonate [mitochondria] + sulfate [cytosol] -> malonate [cytosol] + sulfate [mitochondria] | several | - | SLC25A10 | -
MAR04870 | malonate [cytosol] + Pi [mitochondria] -> malonate [mitochondria] + Pi [cytosol] | several | - | SLC25A10 | -
MAR04872_REV: (reversible) | malonate [mitochondria] + sulfite [cytosol] -> malonate [cytosol] + sulfite [mitochondria] | several | - | SLC25A10 | -
MAR04871 | malonate [cytosol] + sulfate [mitochondria] -> malonate [mitochondria] + sulfate [cytosol] | several | - | SLC25A10 | -
MAR06530 | chloride [extracellular] + 2 sulfate [cytosol] -> chloride [cytosol] + 2 sulfate [extracellular] | several | - | SLC26A6 | -
MAR09059_REV: Transport of 5-Hydroxyindoleacetate (reversible) | 5-hydroxyindoleacetate [cytosol] + sulfate [extracellular] -> 5-hydroxyindoleacetate [extracellular] + sulfate [cytosol] | several | - | SLC4A1 | -
MAR09059: Transport of 5-Hydroxyindoleacetate | 5-hydroxyindoleacetate [extracellular] + sulfate [cytosol] -> 5-hydroxyindoleacetate [cytosol] + sulfate [extracellular] | several | - | SLC4A1 | -
MAR09590 | 2 H+ [extracellular] + sulfate [extracellular] -> 2 H+ [cytosol] + sulfate [cytosol] | several | - | SLC26A1 or SLC26A2 | -
MAR07770 | sulfate [cytosol] <-> sulfate [lysosome] | several | - | - | -
MAR09626 | sulfate [endoplasmic reticulum] <-> sulfate [cytosol] | several | - | - | -
MAR09819: Transport of Quinolinic Acid | quinolinate [extracellular] + sulfate [cytosol] -> quinolinate [cytosol] + sulfate [extracellular] | several | - | SLC22A6 | -
MAR09819_REV: Transport of Quinolinic Acid (reversible) | quinolinate [cytosol] + sulfate [extracellular] -> quinolinate [extracellular] + sulfate [cytosol] | several | - | SLC22A6 | -
MAR04872 | malonate [cytosol] + sulfite [mitochondria] -> malonate [mitochondria] + sulfite [cytosol] | several | - | SLC25A10 | -
MAR04864_REV: (reversible) | succinate [mitochondria] + sulfite [cytosol] -> succinate [cytosol] + sulfite [mitochondria] | several | - | SLC25A10 | -
MAR04862 | Pi [mitochondria] + succinate [cytosol] -> Pi [cytosol] + succinate [mitochondria] | several | - | SLC25A10 | -
MAR06290 | H+ [cytosol] + isocitrate [cytosol] + succinate [mitochondria] -> H+ [mitochondria] + isocitrate [mitochondria] + succinate [cytosol] | several | - | SLC25A1 | -
MAR04863 | succinate [cytosol] + sulfate [mitochondria] -> succinate [mitochondria] + sulfate [cytosol] | several | - | SLC25A10 | -
MAR04864 | succinate [cytosol] + sulfite [mitochondria] -> succinate [mitochondria] + sulfite [cytosol] | several | - | SLC25A10 | -
MAR06987 | succinate [cytosol] <-> succinate [peroxisome] | several | - | - | -
MAR07903 | malonate [cytosol] <-> malonate [extracellular] | several | - | - | -
MAR10362_REV: Malonate Transport, Antiport with Bicarbonate (reversible) | HCO3- [cytosol] + malonate [extracellular] -> HCO3- [extracellular] + malonate [cytosol] | several | - | - | -
MAR10361: Malonate Transport, Antiport with Chloride | chloride [extracellular] + malonate [cytosol] -> chloride [cytosol] + malonate [extracellular] | several | - | - | -
MAR08742 | fumarate [cytosol] + sulfate [mitochondria] -> fumarate [mitochondria] + sulfate [cytosol] | several | - | SLC25A10 | -
MAR08853 | 3 Na+ [extracellular] + thiosulfate [extracellular] -> 3 Na+ [cytosol] + thiosulfate [cytosol] | several | - | SLC13A1 | -
MAR06292 | H+ [cytosol] + isocitrate [cytosol] + oxalate [mitochondria] -> H+ [mitochondria] + isocitrate [mitochondria] + oxalate [cytosol] | several | - | SLC25A1 | -
MAR06296 | cis-aconitate [cytosol] + H+ [cytosol] + oxalate [mitochondria] -> cis-aconitate [mitochondria] + H+ [mitochondria] + oxalate [cytosol] | several | - | SLC25A1 | -
MAR08076_EXP_1 | 2 HCO3- [cytosol] + Na+ [cytosol] -> 2 HCO3- [extracellular] + Na+ [extracellular] | several | - | SLC4A7 | -
MAR08076_EXP_2 | 2 HCO3- [cytosol] + Na+ [cytosol] -> 2 HCO3- [extracellular] + Na+ [extracellular] | several | - | SLC4A4 | -
MAR08076_EXP_3 | 2 HCO3- [cytosol] + Na+ [cytosol] -> 2 HCO3- [extracellular] + Na+ [extracellular] | several | - | SLC4A9 | -
MAR08076_EXP_4 | 2 HCO3- [cytosol] + Na+ [cytosol] -> 2 HCO3- [extracellular] + Na+ [extracellular] | several | - | SLC4A5 | -
MAR08077_EXP_1 | 3 HCO3- [cytosol] + Na+ [cytosol] -> 3 HCO3- [extracellular] + Na+ [extracellular] | several | - | SLC4A7 | -
MAR08077_EXP_2 | 3 HCO3- [cytosol] + Na+ [cytosol] -> 3 HCO3- [extracellular] + Na+ [extracellular] | several | - | SLC4A4 | -
MAR08077_EXP_3 | 3 HCO3- [cytosol] + Na+ [cytosol] -> 3 HCO3- [extracellular] + Na+ [extracellular] | several | - | SLC4A9 | -
MAR08077_EXP_4 | 3 HCO3- [cytosol] + Na+ [cytosol] -> 3 HCO3- [extracellular] + Na+ [extracellular] | several | - | SLC4A5 | -
MAR08551_EXP_1 | HCO3- [cytosol] + leukotriene C4 [extracellular] -> HCO3- [extracellular] + leukotriene C4 [cytosol] | several | - | SLCO1B3 | -
MAR01082 | leukotriene C4 [cytosol] -> leukotriene C4 [extracellular] | several | - | ABCC1 | -
MAR08551_EXP_2 | HCO3- [cytosol] + leukotriene C4 [extracellular] -> HCO3- [extracellular] + leukotriene C4 [cytosol] | several | - | SLCO1B1 | -
MAR09893: Leukotriene Transport by ABCa8 | ATP [cytosol] + H2O [cytosol] + leukotriene C4 [extracellular] -> ADP [cytosol] + H+ [cytosol] + leukotriene C4 [cytosol] + Pi [cytosol] | several | - | ABCA8 | -
MAR08635 | bilirubin [extracellular] + HCO3- [cytosol] -> bilirubin [cytosol] + HCO3- [extracellular] | several | - | SLCO1B1 | -
MAR08847_EXP_2 | dehydroepiandrosterone sulfate [extracellular] + HCO3- [cytosol] -> dehydroepiandrosterone sulfate [cytosol] + HCO3- [extracellular] | several | - | SLCO1B3 | -
MAR08847_EXP_3 | dehydroepiandrosterone sulfate [extracellular] + HCO3- [cytosol] -> dehydroepiandrosterone sulfate [cytosol] + HCO3- [extracellular] | several | - | SLCO1B1 | -
MAR08847_EXP_4 | dehydroepiandrosterone sulfate [extracellular] + HCO3- [cytosol] -> dehydroepiandrosterone sulfate [cytosol] + HCO3- [extracellular] | several | - | SLCO2B1 | -
MAR08879_EXP_1 | glycocholate [extracellular] + HCO3- [cytosol] -> glycocholate [cytosol] + HCO3- [extracellular] | several | - | SLCO1A2 | -
MAR08879_EXP_2 | glycocholate [extracellular] + HCO3- [cytosol] -> glycocholate [cytosol] + HCO3- [extracellular] | several | - | SLCO1B3 | -
MAR08879_EXP_3 | glycocholate [extracellular] + HCO3- [cytosol] -> glycocholate [cytosol] + HCO3- [extracellular] | several | - | SLCO1B1 | -
MAR08932 | HCO3- [cytosol] + prostaglandin D2 [extracellular] -> HCO3- [extracellular] + prostaglandin D2 [cytosol] | several | - | SLCO2A1 | -
MAR01331 | prostaglandin D2 [cytosol] <-> prostaglandin D2 [endoplasmic reticulum] | several | - | - | -
MAR08933 | HCO3- [cytosol] + prostaglandin E1 [extracellular] -> HCO3- [extracellular] + prostaglandin E1 [cytosol] | several | - | SLCO2A1 | -
MAR08934 | ATP [cytosol] + H2O [cytosol] + prostaglandin E1 [cytosol] -> ADP [cytosol] + H+ [cytosol] + Pi [cytosol] + prostaglandin E1 [extracellular] | several | - | ABCC4 | -
MAR06268 | prostaglandin E1 [extracellular] -> prostaglandin E1 [cytosol] | several | - | SLCO2A1 or SLCO3A1 | -
MAR08936 | HCO3- [cytosol] + prostaglandin H2 [extracellular] -> HCO3- [extracellular] + prostaglandin H2 [cytosol] | several | - | SLCO2A1 | -
MAR01311 | prostaglandin H2 [cytosol] <-> prostaglandin H2 [endoplasmic reticulum] | several | - | - | -
MAR06273 | prostaglandin H2 [cytosol] <-> prostaglandin H2 [extracellular] | several | - | SLC22A10 | -
MAR09112_REV: Transport of Phosphoenolpyruvate (reversible) | HCO3- [cytosol] + PEP [extracellular] -> HCO3- [extracellular] + PEP [cytosol] | several | 1.5.1.2 | - | -
MAR10021_REV: Transport of Taurodeoxycholate, Antiport with Bicarbonate (reversible) | HCO3- [cytosol] + taurodeoxycholate [extracellular] -> HCO3- [extracellular] + taurodeoxycholate [cytosol] | several | - | - | -
MAR10020: Transport of Taurodeoxycholate | ATP [cytosol] + H2O [cytosol] + taurodeoxycholate [cytosol] -> ADP [cytosol] + H+ [cytosol] + Pi [cytosol] + taurodeoxycholate [extracellular] | several | - | ABCB11 or ABCC3 or ABCC11 | -